One subsystem of S37_minglc_871_04-11-2021 (andreas-wagner-uzh/community-assembly-2022), a genome-scale metabolic model of an organism or community that the file does not name: 3 reactions.
The model file names no subsystems; reactions are grouped by the subsystem or pathway that their identifiers have in BiGG, VMH, KEGG or MetaCyc, so a group may be only a fragment of its pathway.

- NADH + O2 + H+ + tdcoa <=> 2 H2O + NAD + (11Z)-Tetradecenoyl-CoA in the cytosol. n-tetradecanoyl-CoA, NADH:O2 oxidoreductase [11-(Z) desaturating], no gene assigned.
- NADPH + O2 + H+ + tdcoa <=> 2 H2O + NADP + (11E)-Tetradecenoyl-CoA in the cytosol. n-tetradecanoyl-CoA,NADPH:O2 oxidoreductase [11-(E) desaturating], no gene assigned.
- NADH + O2 + H+ + tdcoa <=> 2 H2O + NAD + (11E)-Tetradecenoyl-CoA in the cytosol. n-tetradecanoyl-CoA, NADPH2:O2 oxidoreductase [11-(E) desaturating], no gene assigned.

Subsystem: Spodoptera littoralis pheromone biosynthesis